# Cardiolipin Biosynthesis CL(12:0/14:0/i-19:0/21:0) (SMP0264647)

Organism: Mus musculus
Category: Metabolite Pathway / Metabolic

## Description
Cardiolipin (CL) is an important component of the inner mitochondrial membrane where it constitutes about 20% of the total lipid composition. It is essential for the optimal function of numerous enzymes that are involved in mitochondrial energy metabolism (Wikipedia). Cardiolipin biosynthesis occurs mainly in the mitochondria, but there also exists an alternative synthesis route for CDP-diacylglycerol that takes place in the endoplasmic reticulum. This second route may supplement this pathway. All membrane-localized enzymes are coloured dark green in the image. First, dihydroxyacetone phosphate (or glycerone phosphate) from glycolysis is used by the cytosolic enzyme glycerol-3-phosphate dehydrogenase [NAD(+)] to synthesize sn-glycerol 3-phosphate. Second, the mitochondrial outer membrane enzyme glycerol-3-phosphate acyltransferase esterifies an acyl-group to the sn-1 position of sn-glycerol 3-phosphate to form 1-acyl-sn-glycerol 3-phosphate (lysophosphatidic acid or LPA). Third, the enzyme 1-acyl-sn-glycerol-3-phosphate acyltransferase converts LPA into phosphatidic acid (PA or 1,2-diacyl-sn-glycerol 3-phosphate) by esterifying an acyl-group to the sn-2 position of the glycerol backbone. PA is then transferred to the inner mitochondrial membrane to continue cardiolipin synthesis. Fourth, magnesium-dependent phosphatidate cytidylyltransferase catalyzes the conversion of PA into CDP-diacylglycerol. Fifth, CDP-diacylglycerol--glycerol-3-phosphate 3-phosphatidyltransferase synthesizes phosphatidylglycerophosphate (PGP). Sixth, phosphatidylglycerophosphatase and protein-tyrosine phosphatase dephosphorylates PGP to form phosphatidylglycerol (PG). Last, cardiolipin synthase catalyzes the synthesis of cardiolipin by transferring a phosphatidyl group from a second CDP-diacylglycerol to PG. It requires a divalent metal cation cofactor.

## References
PMID 3027100, PMID 3755721, PMID 3015943, PMID 1721057, PMID 16682971, PMID 16141072